AGORA2 Enterococcus faecalis B4270: Squalene and cholesterol synthesis
Organism: Enterococcus faecalis B4270
5 reactions and 5 genes.

reaction | equation | compartment | EC | gene rule | PMID
Hydroxymethylglutaryl CoA synthase | CoA + H+ + Hydroxymethylglutaryl-CoA ⇌ Acetoacetyl-CoA + Acetyl-CoA + H2O | cytosol | 2.3.3.10 | SQG_RS13115 | -
Mevalonate Kinase (ATP) Cytosol | ATP + (R)-mevalonate → (R)-5-phosphonatomevalonate(3-) + ADP + H+ | cytosol | - | SQG_RS10800 | -
Phosphomevalonate Kinase, Cytosol | (R)-5-phosphonatomevalonate(3-) + ATP → (R)-5-Diphosphomevalonate + ADP | cytosol | - | SQG_RS10790 | -
Diphosphomevalonate Decarboxylase, Cytosol | (R)-5-Diphosphomevalonate + ATP → ADP + CO2 + Isopentenyl diphosphate + phosphate | cytosol | - | SQG_RS10795 | -
Isopentenyl-Diphosphate D-Isomerase | Isopentenyl diphosphate ⇌ Dimethylallyl diphosphate | cytosol | 5.3.3.2 | SQG_RS10785 | -